unknown_taxon_SEED_model (freiburgermsu/CommScores): enterobacterial common antigen biosynthesis
Organism: an organism or community that the file does not name
4 reactions and 8 genes.
The model file names no subsystems; reactions are grouped by the subsystem or pathway that their identifiers have in BiGG, VMH, KEGG or MetaCyc, so a group may be only a fragment of its pathway.

1. dTDP-4-amino-4,6-dideoxy-D-glucose acetyltransferase (rxn11409_c0), EC 2.3.1.-, 2.3.1.210
   Acetyl-CoA + dTDP-4-amino-4,6-dideoxy-D-galactose → CoA + H+ + dTDP-4-acetamido-4,6-dideoxy-D-galactose  (cytosol)
   Genes: PAg2_S8_assembly.RAST.CDS.2992 or PAg2_S8_assembly.RAST.CDS.2992_mRNA

2. dTDP-N-4-acetamido-4,6-dideoxy-D-galactose transferase (rxn08023_c0), EC 2.4.1.-, 2.4.1.325
   dTDP-4-acetamido-4,6-dideoxy-D-galactose + Undecaprenyl-diphospho-N-acetylglucosamine-N-acetylmannosaminuronate ⇌ dTDP + Undecaprenyl-diphospho N-acetylglucosamine-N-acetylmannosaminuronate-N-acetamido-4,6-dideoxy-D-galactose  (cytosol)
   Genes: PAg2_S8_assembly.RAST.CDS.2995 or PAg2_S8_assembly.RAST.CDS.2995_mRNA

3. UDP N acetyl D glucosamine undecaprenyl phosphate N acetyl D glucosamine phosphotransferase (rxn08040_c0), EC 2.7.8.33
   UDP-N-acetylglucosamine + Undecaprenylphosphate ⇌ UMP + Undecaprenyl diphospho N-acetyl-glucosamine  (cytosol)
   Genes: PAg2_S8_assembly.RAST.CDS.2986 or PAg2_S8_assembly.RAST.CDS.2986_mRNA

4. dTDP-4-amino-4,6-dideoxy-D-galactose:2-oxoglutarate aminotransferase (rxn03066_c0), EC 2.6.1.-, 2.6.1.33, 2.6.1.59
   2-Oxoglutarate + dTDP-4-amino-4,6-dideoxy-D-galactose ⇌ L-Glutamate + dTDP-4-oxo-6-deoxy-D-glucose  (cytosol)
   Genes: PAg2_S8_assembly.RAST.CDS.2993 or PAg2_S8_assembly.RAST.CDS.2993_mRNA

Genes: PAg2_S8_assembly.RAST.CDS.2992, PAg2_S8_assembly.RAST.CDS.2992_mRNA, PAg2_S8_assembly.RAST.CDS.2995, PAg2_S8_assembly.RAST.CDS.2995_mRNA, PAg2_S8_assembly.RAST.CDS.2986, PAg2_S8_assembly.RAST.CDS.2986_mRNA, PAg2_S8_assembly.RAST.CDS.2993, PAg2_S8_assembly.RAST.CDS.2993_mRNA